One subsystem of lb-wt_transition_phaseContext_Model (extrevaro/e-merlin), a genome-scale metabolic model of Pseudomonas putida KT2440: 52 reactions and 80 genes.
The model file names no subsystems; reactions are grouped by the subsystem or pathway that their identifiers have in BiGG, VMH, KEGG or MetaCyc, so a group may be only a fragment of its pathway.

1. Allantoate amidohydrolase, EC 3.5.3.9
   Allantoate + 2 H+ + 2 H2O -> CO2 + 2 Ammonium + (-)-Ureidoglycolate  (cytosol)
   Genes: PP_0614 or PP_3530 or PP_4034

2. Altronate hydrolase, EC 4.2.1.7
   D-Altronate -> 2-Dehydro-3-deoxy-D-gluconate + H2O  (cytosol)
   Genes: PP_2834

3. 2-dehydro-3-deoxygluconokinase, EC 2.7.1.178, 2.7.1.45
   2-Dehydro-3-deoxy-D-gluconate + ATP C10H12N5O13P3 -> 2-Dehydro-3-deoxy-D-gluconate 6-phosphate + ADP C10H12N5O10P2 + H+  (cytosol)
   Genes: PP_3378

4. Cytidine hydrolase, EC 3.2.2.3, 3.2.2.8
   Cytidine + H2O -> Cytosine + D-Ribose  (cytosol)
   Genes: PP_2460

5. Ribokinase, EC 2.7.1.15
   ATP C10H12N5O13P3 + D-Ribose -> ADP C10H12N5O10P2 + H+ + Alpha-D-Ribose 5-phosphate  (cytosol)
   Genes: PP_2458

6. Phosphopentomutase, EC 5.4.2, 5.4.2.2, 5.4.2.7
   Alpha-D-Ribose 1-phosphate <-> Alpha-D-Ribose 5-phosphate  (cytosol)
   Genes: PP_1777 or PP_5288

7. Fructose-1-phosphate kinase, EC 2.7.1.56
   ATP C10H12N5O13P3 + D-Fructose 1-phosphate -> ADP C10H12N5O10P2 + D-Fructose 1,6-bisphosphate + H+  (cytosol)
   Genes: PP_0794

8. Galactarate dehydratase, EC 4.2.1.42
   D-Galactarate -> 5-Dehydro-4-deoxy-D-glucarate + H2O  (cytosol)
   Genes: PP_3601

9. Gamma-glutamyl-gamma-aminobutyric acid hydrolase, EC 3.5.1.94
   Gamma-glutamyl-gamma aminobutyric acid + H2O -> 4-Aminobutanoate + L-Glutamate  (cytosol)
   Genes: PP_1842 or PP_2179 or PP_3598 or PP_5298

10. Gamma glutamyl putrescine synthase, EC 6.3.1.11
   ATP C10H12N5O13P3 + L-Glutamate + Putrescine -> ADP C10H12N5O10P2 + Gamma-glutamyl-putrescine + H+ + Phosphate  (cytosol)
   Genes: PP_2178 or PP_3148 or PP_4399 or PP_4547 or PP_5183 or PP_5184 or PP_5299

11. Gamma glutamyl putrescine oxidase
   Gamma-glutamyl-putrescine + H2O + O2 -> Gamma-glutamyl-gamma-butyraldehyde + Hydrogen peroxide + Ammonium  (cytosol)
   Genes: PP_2448 or PP_3146 or PP_4020 or PP_4548 or PP_5273

12. Glucarate dehydratase, EC 4.2.1.40
   D-Glucarate -> 5-Dehydro-4-deoxy-D-glucarate + H2O  (cytosol)
   Genes: PP_4757

13. Hydroxypyruvate reductase (NADH), EC 1.1.1.26, 1.1.1.29, 1.1.1.81
   H+ + Hydroxypyruvate + NADH <-> (R)-Glycerate + NAD+  (cytosol)
   Genes: PP_0762

14. Tartronate semialdehyde reductase, EC 1.1.1, 1.1.1.60
   2-Hydroxy-3-oxopropanoate + H+ + NADH <-> (R)-Glycerate + NAD+  (cytosol)
   Genes: PP_4299

15. Hydroxypyruvate isomerase, EC 5.3.1.22
   Hydroxypyruvate <-> 2-Hydroxy-3-oxopropanoate  (cytosol)
   Genes: PP_4298

16. Hydroxypyruvate reductase (NADPH), EC 1.1.1, 1.1.1.79, 1.1.1.81
   H+ + Hydroxypyruvate + NADPH -> (R)-Glycerate + NADP+  (cytosol)
   Genes: PP_4300

17. Lactaldehyde dehydrogenase, EC 1.2.1.22
   L-Lactaldehyde + H2O + NAD+ -> 2 H+ + L-Lactate + NADH  (cytosol)
   Genes: PP_0545 or PP_2694

18. Mannose-6-phosphate isomerase, EC 5.3.1.8
   D-Mannose 6-phosphate <-> D-Fructose 6-phosphate  (cytosol)
   Genes: PP_1277 or PP_1776

19. 3-Methylbutanoyl-CoA:(acceptor) 2,3-oxidoreductase, EC 1.3.8.4, 1.3.8.7, 1.3.99.10
   FAD + Isovaleryl-CoA -> 3-Methylbut-2-enoyl-CoA + FADH2  (cytosol)
   Genes: PP_4064

20. 2-methylcitrate synthase, EC 2.3.3.5
   H2O + Oxaloacetate + Propanoyl-CoA -> 2-Methylcitrate + CoA + H+  (cytosol)
   Genes: PP_2335

21. 2-methylcitrate dehydratase, EC 4.2.1.79
   2-Methylcitrate -> Cis-2-Methylaconitate + H2O  (cytosol)
   Genes: PP_2338

22. 2-methylisocitrate dehydratase, EC 4.2.1.99
   Cis-2-Methylaconitate + H2O <-> Methylisocitrate  (cytosol)
   Genes: PP_2336

23. Methylisocitrate lyase, EC 4.1.3.30
   Methylisocitrate <-> Succinate + Pyruvate  (cytosol)
   Genes: PP_2334

24. Propanoyl-CoA: succinate CoA-transferase, EC 2.8.3.1
   Propanoyl-CoA + Succinate -> Propionate (n-C3:0) + Succinyl-CoA  (cytosol)
   Genes: PP_0154

25. Phosphoglucomutase, EC 5.4.2.2, 5.4.2.5, 5.4.2.8
   D-Glucose 1-phosphate <-> D-Glucose 6-phosphate  (cytosol)
   Genes: PP_1777 or PP_3578 or PP_5288

26. Phosphate acetyltransferase, EC 2.3.1.222, 2.3.1.8
   Phosphate + Propanoyl-CoA -> CoA + Propanoyl phosphate  (cytosol)
   Genes: PP_0774

27. Ribose 1-phosphokinase
   ATP C10H12N5O13P3 + Alpha-D-Ribose 1-phosphate -> ADP C10H12N5O10P2 + H+ + D-Ribose 1,5-bisphosphate  (cytosol)

28. Ribose-1,5-bisphosphokinase, EC 2.7.4.23
   ATP C10H12N5O13P3 + D-Ribose 1,5-bisphosphate -> ADP C10H12N5O10P2 + 5-Phospho-alpha-D-ribose 1-diphosphate  (cytosol)
   Genes: PP_4469

29. Taurine dioxygenase, EC 1.14.11.17
   2-Oxoglutarate + O2 + Taurine C2H7NO3S -> Aminoacetaldehyde + CO2 + H+ + Sulfite + Succinate  (cytosol)
   Genes: PP_0169 or PP_0230

30. UDPglucose 4-epimerase, EC 5.1.3.2
   UDPglucose <-> UDPgalactose  (cytosol)
   Genes: PP_0551 or PP_1803 or PP_3129

31. Uridine hydrolase, EC 3.2.2.3
   H2O + Uridine -> D-Ribose + Uracil  (cytosol)
   Genes: PP_2460

32. Acyl-CoA dehydrogenase (pentanoyl-CoA)
   FAD + Pentanoyl-CoA <-> FADH2 + Pent-2-enoyl-CoA  (cytosol)
   Genes: PP_1893 or PP_2216

33. 2-hydroxyethyldisulfide reductase
   2 Reduced glutathione + 2-hydroxyethyldisulfide -> Oxidized glutathione + 2 Mercaptoethanol  (cytosol)
   Genes: PP_2933

34. Aldehyde dehydrogenase (acetaldehyde, NADP), EC 1.2.1.-, 1.2.1.4, 1.2.1.5
   Acetaldehyde + H2O + NADP+ -> Acetate + 2 H+ + NADPH  (cytosol)
   Genes: PP_2492

35. Arabinose-5-phosphate isomerase, EC 5.3.1.13
   D-Ribulose 5-phosphate <-> D-Arabinose 5-phosphate  (cytosol)
   Genes: PP_0957 or PP_1806

36. Adenosine hydrolase, EC 3.2.2.1, 3.2.2.7, 3.2.2.8
   Adenosine + H2O -> Adenine + D-Ribose  (cytosol)
   Genes: PP_2460

37. Alcohol dehydrogenase (glycerol), EC 1.1.1.21, 1.1.1.72
   D-Glyceraldehyde + H+ + NADH <-> Glycerol + NAD+  (cytosol)
   Genes: PP_0545 or PP_1616 or PP_2694

38. Glycerol kinase, EC 2.7.1.30
   ATP C10H12N5O13P3 + Glycerol -> ADP C10H12N5O10P2 + H+ + Glycerol 3-phosphate  (cytosol)
   Genes: PP_1075

39. Glycerol-3-phosphate dehydrogenase (NADP), EC 1.1.1.94
   Glycerol 3-phosphate + NADP+ <-> Dihydroxyacetone phosphate + H+ + NADPH  (cytosol)
   Genes: PP_4169

40. Aldehyde dehydrogenase (phenylacetaldehyde, NAD), EC 1.2.1.39, 1.2.1.5
   H2O + NAD+ + Phenylacetaldehyde -> 2 H+ + NADH + Phenylacetic acid  (cytosol)
   Genes: PP_2680 or (PP_3463 and PP_3464 and PP_3465)

41. Phenylacetate-CoA ligase, EC 6.2.1.30
   ATP C10H12N5O13P3 + CoA + Phenylacetic acid -> AMP C10H12N5O7P + Diphosphate + Phenylacetyl-CoA  (cytosol)
   Genes: PP_3279

42. Ring 1,2-phenylacetyl-CoA epoxidase (NADPH)
   H+ + O2 + NADPH + Phenylacetyl-CoA -> H2O + NADP+ + Ring 1,2-epoxyphenylacetyl-CoA  (cytosol)
   Genes: PP_3274 and PP_3275 and PP_3276 and PP_3277 and PP_3278

43. Ring 1,2-epoxyphenylacetyl-CoA isomerase (oxepin-CoA forming)
   Ring 1,2-epoxyphenylacetyl-CoA <-> 2-oxepin-2(3H)-ylideneacetyl-CoA  (cytosol)
   Genes: PP_3283

44. Oxepin-CoA hydrolase/ 3-oxo-5,6-dehydrosuberyl-CoA semialdehyde dehydrogenase (NADP+)
   2-oxepin-2(3H)-ylideneacetyl-CoA + 2 H2O + NADP+ -> 3-oxo-5,6-dehydrosuberyl-CoA + 2 H+ + NADPH  (cytosol)
   Genes: PP_3270

45. 3-oxo-5,6-dehydrosuberyl-CoA thiolase, EC 2.3.1.223
   3-oxo-5,6-dehydrosuberyl-CoA + CoA -> 2,3-dehydroadipyl-CoA + Acetyl-CoA  (cytosol)
   Genes: PP_3280 and PP_3283

46. 2,3-dehydroadipyl-CoA hydratase, EC 4.2.1.17
   2,3-dehydroadipyl-CoA + H2O <-> (3S)-3-Hydroxyadipyl-CoA  (cytosol)
   Genes: PP_3284

47. 3-hydroxyadipyl-CoA dehydrogenase (NAD+), EC 1.1.1.157, 1.1.1.35
   (3S)-3-Hydroxyadipyl-CoA + NAD+ <-> H+ + NADH + 3-Oxoadipyl-CoA  (cytosol)
   Genes: PP_3282

48. Aldehyde dehydrogenase (acetaldehyde, NAD), EC 1.2.1.3, 1.2.1.5
   Acetaldehyde + H2O + NAD+ -> Acetate + 2 H+ + NADH  (cytosol)
   Genes: PP_0545 or PP_2589 or PP_2694

49. Maltooligosyltrehalose trehalohydrolase (maltosyltrehalose)
   H2O + Maltosyltrehalose -> Maltose C12H22O11 + Trehalose  (cytosol)
   Genes: PP_4051

50. Maltose trehalose isomerase, EC 5.4.99.16
   Trehalose <-> Maltose C12H22O11  (cytosol)
   Genes: PP_2918 or PP_4059

51. Amylomaltase (maltotriose), EC 2.4.1.25
   Maltose C12H22O11 + Maltotriose C18H32O16 <-> D-Glucose + Maltotetraose  (cytosol)
   Genes: PP_4052

52. Maltooligosyltrehalose synthase (maltotetraose)
   Maltotetraose -> Maltosyltrehalose  (cytosol)
   Genes: PP_4053

Subsystem: Alternate Carbon Metabolism